A KEGG organism pathway
Organism: Candidatus Karelsulcia muelleri BGSS (Prokaryotes > Bacteria > Bacteroidota > Karelsulcia)
Projected from a reference pathway through KEGG orthologs, so not all of it need apply to this organism.

Genes
- IM46_193: DNA polymerase III subunit alpha [K02337; EC 2.7.7.7]
- IM46_008: DNA polymerase III subunit beta [K02338; EC 2.7.7.7]

This pathway is DNA replication - Candidatus Karelsulcia muelleri BGSS.
KEGG pathway smub03030
Class: Genetic Information Processing > Replication and repair
